One subsystem of KBase model GCF_000224005.2, a genome-scale metabolic model of Marichromatium purpuratum 984: 16 reactions and 37 genes.
The model file names no subsystems; reactions are grouped by the subsystem or pathway that their identifiers have in BiGG, VMH, KEGG or MetaCyc, so a group may be only a fragment of its pathway.

1. hydrogenase (ubiquinone-8: 2 protons), EC 1.18.99.1
   2 H+ [cytosol] + H2 [cytosol] + Ubiquinone-8 [cytosol] -> 2 H+ [extracellular space] + Ubiquinol-8 [cytosol]
   Genes: (MARPU_RS06380 and MARPU_RS06395 and MARPU_RS11265 and MARPU_RS11270) or (MARPU_RS14655 and MARPU_RS16095 and MARPU_RS11260 and MARPU_RS12550 and MARPU_RS14885 and MARPU_RS16090 and MARPU_RS16115 and MARPU_RS16100 and MARPU_RS16110)

2. succinate dehyrdogenase
   FADH2 + Ubiquinone-8 -> FAD + H+ + Ubiquinol-8  (cytosol)
   Genes: (MARPU_RS00750 and MARPU_RS02450 and MARPU_RS00745 and MARPU_RS02455) or MARPU_RS02440 or MARPU_RS00755 or MARPU_RS02445

3. NAD(P) transhydrogenase, EC 1.6.1.1
   NADH [cytosol] + NADP [cytosol] + 2 H+ [extracellular space] <-> NAD [cytosol] + NADPH [cytosol] + 2 H+ [cytosol]
   Genes: (MARPU_RS06430 and MARPU_RS06425 and MARPU_RS06435) or MARPU_RS10160

4. lactate oxidation, EC 1.1.2.3
   L-Lactate + Ubiquinone-8 -> Pyruvate + Ubiquinol-8  (cytosol)
   Genes: MARPU_RS15605 and MARPU_RS09160

5. Trimethylamine N-oxide reductase (demethylmenaquinol 8)
   H+ [cytosol] + (CH3)3NO [cytosol] + 2-Demethylmenaquinol 8 [extracellular space] <-> H2O [cytosol] + (CH3)3N [cytosol] + 2-Demethylmenaquinone 8 [extracellular space]
   Genes: MARPU_RS10960

6. Trimethylamine N-oxide reductase (menaquinol 8)
   H+ + (CH3)3NO + Menaquinol 8 <-> H2O + (CH3)3N + Menaquinone 8  (cytosol)
   Genes: MARPU_RS14605 and MARPU_RS14615 and MARPU_RS14610

7. Trimethylamine N-oxide reductase (demethylmenaquinol 8)
   H+ + (CH3)3NO + 2-Demethylmenaquinol 8 <-> H2O + (CH3)3N + 2-Demethylmenaquinone 8  (cytosol)
   Genes: MARPU_RS14605 and MARPU_RS14615 and MARPU_RS14610

8. Trimethylamine N-oxide reductase (menaquinol 8)
   H+ [cytosol] + (CH3)3NO [cytosol] + Menaquinol 8 [extracellular space] <-> H2O [cytosol] + (CH3)3N [cytosol] + Menaquinone 8 [extracellular space]
   Genes: MARPU_RS10960

9. quinone reductase, EC 1.6.5.2, 1.6.5.3
   NADH + H+ + 2-Demethylmenaquinone 8 -> NAD + 2-Demethylmenaquinol 8  (cytosol)
   Genes: (MARPU_RS03955 and MARPU_RS12065) or MARPU_RS06200

10. Dimethyl sulfoxide reductase (Demethylmenaquinol 8)
   DMSO + 2-Demethylmenaquinol 8 <-> H2O + Methyl sulfide + 2-Demethylmenaquinone 8  (cytosol)
   Genes: MARPU_RS14605 and MARPU_RS14615 and MARPU_RS14610

11. Dimethyl sulfoxide reductase (Menaquinol 8)
   DMSO + Menaquinol 8 <-> H2O + Methyl sulfide + Menaquinone 8  (cytosol)
   Genes: MARPU_RS14605 and MARPU_RS14615 and MARPU_RS14610

12. NADH dehydrogenase (menaquinone-8 & 0 protons), EC 1.6.5.3
   NADH + H+ + Menaquinone 8 -> NAD + Menaquinol 8  (cytosol)
   Genes: (MARPU_RS03955 and MARPU_RS12065) or MARPU_RS06200

13. cytochrome oxidase bd (menaquinol-8: 2 protons)
   0.5 O2 [cytosol] + 2 H+ [cytosol] + Menaquinol 8 [cytosol] -> H2O [cytosol] + 2 H+ [extracellular space] + Menaquinone 8 [cytosol]
   Genes: MARPU_RS01455 or MARPU_RS14655 or (MARPU_RS01450 and MARPU_RS02305) or MARPU_RS14660 or MARPU_RS02440 or MARPU_RS00755

14. L-Lactate dehydrogenase (menaquinone), EC 1.1.2.3
   L-Lactate + Menaquinone 8 -> Pyruvate + Menaquinol 8  (cytosol)
   Genes: MARPU_RS15605 and MARPU_RS09160

15. Hydrogenase (menaquinone8: 2 protons), EC 1.18.99.1
   2 H+ [cytosol] + H2 [cytosol] + Menaquinone 8 [cytosol] -> 2 H+ [extracellular space] + Menaquinol 8 [cytosol]
   Genes: MARPU_RS06380 and MARPU_RS06395 and MARPU_RS11265 and MARPU_RS11270

16. Hydrogenase (Demethylmenaquinone-8: 2 protons), EC 1.18.99.1
   2 H+ [cytosol] + H2 [cytosol] + 2-Demethylmenaquinone 8 [cytosol] -> 2 H+ [extracellular space] + 2-Demethylmenaquinol 8 [cytosol]
   Genes: MARPU_RS06380 and MARPU_RS06395 and MARPU_RS11265 and MARPU_RS11270

Subsystem: Oxidative Phosphorylation